Path2Models BMID000000140770: Glucosinolate biosynthesis
Organism: Bartonella grahamii (strain as4aup)
3 reactions and 2 genes.
The model assigns no subsystems; reactions are grouped by the KEGG pathway of their KEGG reaction, so a group may be only a fragment of its pathway. Arrows are two-way because the pipeline did not curate directions.

1. L-Valine:2-oxoglutarate aminotransferase, EC 2.6.1.42, 2.6.1.6
   3-methyl-2-oxobutanoate + L-glutamate ⇌ L-valine zwitterion + 2-oxoglutarate  (intracellular)
   Genes: Bgr_12240 or MetaCyc_GJI6_1223_MONOMER
   KEGG R01214

2. L-Isoleucine:2-oxoglutarate aminotransferase, EC 2.6.1.42, 2.6.1.67
   2-oxoglutarate + L-isoleucine zwitterion ⇌ (S)-3-methyl-2-oxovalerate + L-glutamate  (intracellular)
   Genes: Bgr_12240 or MetaCyc_GJI6_1223_MONOMER
   KEGG R02199

3. L-Leucine:2-oxoglutarate aminotransferase, EC 2.6.1.42, 2.6.1.6, 2.6.1.67
   4-methyl-2-oxopentanoate + L-glutamate ⇌ L-leucine zwitterion + 2-oxoglutarate  (intracellular)
   Genes: Bgr_12240 or MetaCyc_GJI6_1223_MONOMER
   KEGG R01090